AGORA2 Escherichia coli 3431: NAD metabolism
Organism: Escherichia coli 3431
20 reactions and 27 genes.

1. L-aspartate oxidase (ASPO1), EC 1.4.3.16
   L-aspartate + H2O + O2 -> Hydrogen peroxide + Ammonium + Oxaloacetate  (cytosol)
   Genes: WP_001094491.1 or EC3431_RS03405

2. L-aspartate oxidase (ASPO5), EC 1.4.3.16
   L-aspartate + Fumarate -> H+ + Iminoaspartate + Succinate  (cytosol)

3. quinolinate synthase (QULNS), EC 4.1.99.-
   Dihydroxyacetone phosphate + Iminoaspartate -> 2 H2O + phosphate + quinolinate(2-)  (cytosol)
   Genes: 670892.3.5228.peg

4. Nicotinate-Nucleotide Diphosphorylase (Carboxylating) (NNDPR), EC 2.4.2.19
   2 H+ + 5-Phospho-alpha-D-ribose 1-diphosphate + quinolinate(2-) -> CO2 + Nicotinate D-ribonucleotide + Diphosphate  (cytosol)
   Genes: 670892.3.3607.peg

5. Nicotinate-Nucleotide Adenylyltransferase (NNATr), EC 2.7.7.1, 2.7.7.18
   ATP + H+ + Nicotinate D-ribonucleotide -> Deamino-NAD+ + Diphosphate  (cytosol)
   Genes: 670892.3.3064.peg

6. NAD synthase (nh3) (NADS1), EC 6.3.1.5, 6.3.5.1
   ATP + Deamino-NAD+ + Ammonium -> AMP + H+ + NAD+ + Diphosphate  (cytosol)
   Genes: 670892.3.2090.peg

7. NAD Synthase (Glutamine-Hydrolysing) (NADS2), EC 6.3.5.1
   ATP + Deamino-NAD+ + L-glutamine + H2O -> AMP + L-glutamate + H+ + NAD+ + Diphosphate  (cytosol)
   Genes: WP_000970102.1

8. Nicotinate-nucleotide dimethylbenzimidazole phosphoribosyltransferase (NNDMBRT), EC 2.4.2.21
   5,6-Dimethylbenzimidazole + Nicotinate D-ribonucleotide -> N1-(5-Phospho-alpha-D-ribosyl)-5,6-dimethylbenzimidazole + H+ + Nicotinate  (cytosol)
   Genes: WP_001193786.1 or EC3431_RS15070

9. NAPRTase (NAPRT), EC 2.4.2.11
   H+ + Nicotinate + 5-Phospho-alpha-D-ribose 1-diphosphate -> Nicotinate D-ribonucleotide + Diphosphate  (cytosol)
   Genes: WP_001307697.1 or EC3431_RS19950

10. Nicotinate D-Ribonucleotide Phosphohydrolase (NT5C), EC 3.1.3.-, 3.1.3.5
   H2O + Nicotinate D-ribonucleotide -> Nicotinate D-ribonucleoside + phosphate  (cytosol)
   Genes: EC3431_RS09380

11. nucleotide phosphatase (NP1_r), EC 2.4.2.1
   H+ + Nicotinate + alpha-D-Ribose 1-phosphate <-> Nicotinate D-ribonucleoside + phosphate  (cytosol)
   Genes: EC3431_RS06975 or (WP_000224879.1 or WP_000084573.1)

12. L-aspartate oxidase (ASPO6), EC 1.4.3.16
   L-aspartate + O2 -> Hydrogen peroxide + H+ + Iminoaspartate  (cytosol)
   Genes: 670892.3.4514.peg

13. NAD Kinase (NADK), EC 2.7.1.23
   ATP + NAD+ -> ADP + H+ + NADP+  (cytosol)
   Genes: EC3431_RS03235

14. NAD kinase (dTTP) (NADK2), EC 2.7.1.23
   dTTP + NAD+ -> dTDP + H+ + NADP+  (cytosol)
   Genes: EC3431_RS03235

15. NADP phosphatase (NADPPPS), EC 3.1.3.-, 3.1.3.1, 3.1.3.2
   H2O + NADP+ -> NAD+ + phosphate  (cytosol)
   Genes: WP_001299673.1

16. nicotinamide-nucleotide adenylyltransferase (NMNAT), EC 2.7.7.1, 2.7.7.18
   ATP + H+ + NMN -> NAD+ + Diphosphate  (cytosol)
   Genes: EC3431_RS07005 or EC3431_RS10005

17. NMN phosphatase (NMNPH), EC 3.1.3.2
   ADP + H+ + NMN -> ATP + N-Ribosylnicotinamide  (cytosol)
   Genes: EC3431_RS07005 or EC3431_RS07180

18. Purine-Nucleoside Phosphorylase (PNP), EC 2.4.2.-, 2.4.2.1
   phosphate + N-Ribosylnicotinamide <-> H+ + Nicotinamide + alpha-D-Ribose 1-phosphate  (cytosol)
   Genes: EC3431_RS06975 or (WP_000224879.1 or WP_000084573.1)

19. nicotinamidase (NNAM), EC 3.5.1.19
   H2O + Nicotinamide -> Nicotinate + Ammonium  (cytosol)
   Genes: EC3431_RS0125085

20. NAD(P) transhydrogenase (B-specific) (THD1), EC 1.6.1.1
   NAD+ + NADPH <-> NADH + NADP+  (cytosol)
   Genes: (WP_001120810.1 or EC3431_RS13675) or EC3431_RS19420 or (EC3431_RS19425 or WP_000014036.1)

Genes: WP_001094491.1, EC3431_RS03405, 670892.3.4514.peg, EC3431_RS03235, WP_001299673.1, 670892.3.2090.peg, WP_000970102.1, WP_001307697.1, EC3431_RS19950, EC3431_RS07005, EC3431_RS10005, EC3431_RS07180, EC3431_RS0125085, 670892.3.3064.peg, WP_001193786.1, EC3431_RS15070, 670892.3.3607.peg, EC3431_RS06975, WP_000224879.1, WP_000084573.1, EC3431_RS09380, 670892.3.5228.peg, WP_001120810.1, EC3431_RS13675, EC3431_RS19420, EC3431_RS19425, WP_000014036.1